Reactions with no subsystem in an organism or community that the file does not name (part 72 of 85)
Subsystem of model_EMatrix_LB_no_low (opencobra/cobratoolbox), a genome-scale metabolic model of an organism or community that the file does not name. It holds 12155 reactions.

9486. tl_term_b1135_6_rib1
   6 RF1_mono + 6 RF3_mono.GDP + 6 Rrf_mono + rib_70_elo2_b1135_6_cplx <-> tl_term_b1135_6_rib_cplx

9487. tl_term_b1135_6_rib2
   6 GTP C10H12N5O14P3 + 12 H2O + tl_term_b1135_6_rib_cplx -> 6 EF-G.GDP + 6 EF-Tu.GDP + 6 RF1_mono_inact + 6 RF3_mono.GDP_inact + 6 Rrf_mono_inact + 6 asp1_tRNA + 6 b1135 [aa] + b1135_mRNA_2 + 6 GDP C10H12N5O11P2 + 18 H+ + 18 Phosphate + 6 rib_70

9488. tl_term_b1135_6_rib_RF2_1
   6 RF2_mono + 6 RF3_mono.GDP + 6 Rrf_mono + rib_70_elo2_b1135_6_cplx <-> tl_term_b1135_6_rib_cplx2

9489. tl_term_b1135_6_rib_RF2_2
   6 GTP C10H12N5O14P3 + 12 H2O + tl_term_b1135_6_rib_cplx2 -> 6 EF-G.GDP + 6 EF-Tu.GDP + 6 RF2_mono_inact + 6 RF3_mono.GDP_inact + 6 Rrf_mono_inact + 6 asp1_tRNA + 6 b1135 [aa] + b1135_mRNA_2 + 6 GDP C10H12N5O11P2 + 18 H+ + 18 Phosphate + 6 rib_70

9490. tl_term_b1211_10_rib1
   10 RF1_mono + 10 RF3_mono.GDP + 10 Rrf_mono + rib_70_elo2_b1211_10_cplx <-> tl_term_b1211_10_rib_cplx

9491. tl_term_b1211_10_rib2
   10 GTP C10H12N5O14P3 + 20 H2O + tl_term_b1211_10_rib_cplx -> 10 EF-G.GDP + 10 EF-Tu.GDP + 10 RF1_mono_inact + 10 RF3_mono.GDP_inact + 10 Rrf_mono_inact + 10 b1211 [aa] + b1211_mRNA_2 + 10 GDP C10H12N5O11P2 + 10 glu1_tRNA + 30 H+ + 30 Phosphate + 10 rib_70

9492. b1211_CONV2
   b1211_mRNA_2 -> b1211_mRNA_1

9493. tl_term_b1211_10_rib_RF2_1
   10 RF2_mono + 10 RF3_mono.GDP + 10 Rrf_mono + rib_70_elo2_b1211_10_cplx <-> tl_term_b1211_10_rib_cplx2

9494. tl_term_b1211_10_rib_RF2_2
   10 GTP C10H12N5O14P3 + 20 H2O + tl_term_b1211_10_rib_cplx2 -> 10 EF-G.GDP + 10 EF-Tu.GDP + 10 RF2_mono_inact + 10 RF3_mono.GDP_inact + 10 Rrf_mono_inact + 10 b1211 [aa] + b1211_mRNA_2 + 10 GDP C10H12N5O11P2 + 10 glu1_tRNA + 30 H+ + 30 Phosphate + 10 rib_70

9495. tl_term_b1211_1_rib1
   RF1_mono + RF3_mono.GDP + Rrf_mono + rib_70_elo2_b1211_1_cplx <-> tl_term_b1211_1_rib_cplx

9496. tl_term_b1211_1_rib2
   GTP C10H12N5O14P3 + 2 H2O + tl_term_b1211_1_rib_cplx -> EF-G.GDP + EF-Tu.GDP + RF1_mono_inact + RF3_mono.GDP_inact + Rrf_mono_inact + b1211 [aa] + b1211_mRNA_2 + GDP C10H12N5O11P2 + glu1_tRNA + 3 H+ + 3 Phosphate + rib_70

9497. tl_term_b1211_1_rib_RF2_1
   RF2_mono + RF3_mono.GDP + Rrf_mono + rib_70_elo2_b1211_1_cplx <-> tl_term_b1211_1_rib_cplx2

9498. tl_term_b1211_1_rib_RF2_2
   GTP C10H12N5O14P3 + 2 H2O + tl_term_b1211_1_rib_cplx2 -> EF-G.GDP + EF-Tu.GDP + RF2_mono_inact + RF3_mono.GDP_inact + Rrf_mono_inact + b1211 [aa] + b1211_mRNA_2 + GDP C10H12N5O11P2 + glu1_tRNA + 3 H+ + 3 Phosphate + rib_70

9499. tl_term_b1211_21_rib1
   21 RF1_mono + 21 RF3_mono.GDP + 21 Rrf_mono + rib_70_elo2_b1211_21_cplx <-> tl_term_b1211_21_rib_cplx

9500. tl_term_b1211_21_rib2
   21 GTP C10H12N5O14P3 + 42 H2O + tl_term_b1211_21_rib_cplx -> 21 EF-G.GDP + 21 EF-Tu.GDP + 21 RF1_mono_inact + 21 RF3_mono.GDP_inact + 21 Rrf_mono_inact + 21 b1211 [aa] + b1211_mRNA_2 + 21 GDP C10H12N5O11P2 + 21 glu1_tRNA + 63 H+ + 63 Phosphate + 21 rib_70

9501. tl_term_b1211_21_rib_RF2_1
   21 RF2_mono + 21 RF3_mono.GDP + 21 Rrf_mono + rib_70_elo2_b1211_21_cplx <-> tl_term_b1211_21_rib_cplx2

9502. tl_term_b1211_21_rib_RF2_2
   21 GTP C10H12N5O14P3 + 42 H2O + tl_term_b1211_21_rib_cplx2 -> 21 EF-G.GDP + 21 EF-Tu.GDP + 21 RF2_mono_inact + 21 RF3_mono.GDP_inact + 21 Rrf_mono_inact + 21 b1211 [aa] + b1211_mRNA_2 + 21 GDP C10H12N5O11P2 + 21 glu1_tRNA + 63 H+ + 63 Phosphate + 21 rib_70

9503. tl_term_b1212_16_rib1
   16 RF1_mono + 16 RF3_mono.GDP + 16 Rrf_mono + rib_70_elo2_b1212_16_cplx <-> tl_term_b1212_16_rib_cplx

9504. tl_term_b1212_16_rib2
   16 GTP C10H12N5O14P3 + 32 H2O + tl_term_b1212_16_rib_cplx -> 16 EF-G.GDP + 16 EF-Tu.GDP + 16 RF1_mono_inact + 16 RF3_mono.GDP_inact + 16 Rrf_mono_inact + 16 b1212 [aa] + b1212_mRNA_2 + 16 GDP C10H12N5O11P2 + 16 gln2_tRNA + 48 H+ + 48 Phosphate + 16 rib_70

9505. b1212_CONV2
   b1212_mRNA_2 -> b1212_mRNA_1

9506. tl_term_b1212_1_rib1
   RF1_mono + RF3_mono.GDP + Rrf_mono + rib_70_elo2_b1212_1_cplx <-> tl_term_b1212_1_rib_cplx

9507. tl_term_b1212_1_rib2
   GTP C10H12N5O14P3 + 2 H2O + tl_term_b1212_1_rib_cplx -> EF-G.GDP + EF-Tu.GDP + RF1_mono_inact + RF3_mono.GDP_inact + Rrf_mono_inact + b1212 [aa] + b1212_mRNA_2 + GDP C10H12N5O11P2 + gln2_tRNA + 3 H+ + 3 Phosphate + rib_70

9508. tl_term_b1212_8_rib1
   8 RF1_mono + 8 RF3_mono.GDP + 8 Rrf_mono + rib_70_elo2_b1212_8_cplx <-> tl_term_b1212_8_rib_cplx

9509. tl_term_b1212_8_rib2
   8 GTP C10H12N5O14P3 + 16 H2O + tl_term_b1212_8_rib_cplx -> 8 EF-G.GDP + 8 EF-Tu.GDP + 8 RF1_mono_inact + 8 RF3_mono.GDP_inact + 8 Rrf_mono_inact + 8 b1212 [aa] + b1212_mRNA_2 + 8 GDP C10H12N5O11P2 + 8 gln2_tRNA + 24 H+ + 24 Phosphate + 8 rib_70

9510. tl_term_b1229_1_rib1
   RF1_mono + RF3_mono.GDP + Rrf_mono + rib_70_elo2_b1229_1_cplx <-> tl_term_b1229_1_rib_cplx

9511. tl_term_b1229_1_rib2
   GTP C10H12N5O14P3 + 2 H2O + tl_term_b1229_1_rib_cplx -> EF-G.GDP + EF-Tu.GDP + RF1_mono_inact + RF3_mono.GDP_inact + Rrf_mono_inact + arg1_tRNA + b1229 [aa] + b1229_mRNA_2 + GDP C10H12N5O11P2 + 3 H+ + 3 Phosphate + rib_70

9512. b1229_CONV2
   b1229_mRNA_2 -> b1229_mRNA_1

9513. tl_term_b1269_17_rib1
   17 RF1_mono + 17 RF3_mono.GDP + 17 Rrf_mono + rib_70_elo2_b1269_17_cplx <-> tl_term_b1269_17_rib_cplx

9514. tl_term_b1269_17_rib2
   17 GTP C10H12N5O14P3 + 34 H2O + tl_term_b1269_17_rib_cplx -> 17 EF-G.GDP + 17 EF-Tu.GDP + 17 RF1_mono_inact + 17 RF3_mono.GDP_inact + 17 Rrf_mono_inact + 17 b1269 [aa] + b1269_mRNA_2 + 17 GDP C10H12N5O11P2 + 17 gly1_tRNA + 51 H+ + 51 Phosphate + 17 rib_70

9515. b1269_CONV2
   b1269_mRNA_2 -> b1269_mRNA_1

9516. tl_term_b1269_17_rib_RF2_1
   17 RF2_mono + 17 RF3_mono.GDP + 17 Rrf_mono + rib_70_elo2_b1269_17_cplx <-> tl_term_b1269_17_rib_cplx2

9517. tl_term_b1269_17_rib_RF2_2
   17 GTP C10H12N5O14P3 + 34 H2O + tl_term_b1269_17_rib_cplx2 -> 17 EF-G.GDP + 17 EF-Tu.GDP + 17 RF2_mono_inact + 17 RF3_mono.GDP_inact + 17 Rrf_mono_inact + 17 b1269 [aa] + b1269_mRNA_2 + 17 GDP C10H12N5O11P2 + 17 gly1_tRNA + 51 H+ + 51 Phosphate + 17 rib_70

9518. tl_term_b1269_1_rib1
   RF1_mono + RF3_mono.GDP + Rrf_mono + rib_70_elo2_b1269_1_cplx <-> tl_term_b1269_1_rib_cplx

9519. tl_term_b1269_1_rib2
   GTP C10H12N5O14P3 + 2 H2O + tl_term_b1269_1_rib_cplx -> EF-G.GDP + EF-Tu.GDP + RF1_mono_inact + RF3_mono.GDP_inact + Rrf_mono_inact + b1269 [aa] + b1269_mRNA_2 + GDP C10H12N5O11P2 + gly1_tRNA + 3 H+ + 3 Phosphate + rib_70

9520. tl_term_b1269_1_rib_RF2_1
   RF2_mono + RF3_mono.GDP + Rrf_mono + rib_70_elo2_b1269_1_cplx <-> tl_term_b1269_1_rib_cplx2

9521. tl_term_b1269_1_rib_RF2_2
   GTP C10H12N5O14P3 + 2 H2O + tl_term_b1269_1_rib_cplx2 -> EF-G.GDP + EF-Tu.GDP + RF2_mono_inact + RF3_mono.GDP_inact + Rrf_mono_inact + b1269 [aa] + b1269_mRNA_2 + GDP C10H12N5O11P2 + gly1_tRNA + 3 H+ + 3 Phosphate + rib_70

9522. tl_term_b1269_8_rib1
   8 RF1_mono + 8 RF3_mono.GDP + 8 Rrf_mono + rib_70_elo2_b1269_8_cplx <-> tl_term_b1269_8_rib_cplx

9523. tl_term_b1269_8_rib2
   8 GTP C10H12N5O14P3 + 16 H2O + tl_term_b1269_8_rib_cplx -> 8 EF-G.GDP + 8 EF-Tu.GDP + 8 RF1_mono_inact + 8 RF3_mono.GDP_inact + 8 Rrf_mono_inact + 8 b1269 [aa] + b1269_mRNA_2 + 8 GDP C10H12N5O11P2 + 8 gly1_tRNA + 24 H+ + 24 Phosphate + 8 rib_70

9524. tl_term_b1269_8_rib_RF2_1
   8 RF2_mono + 8 RF3_mono.GDP + 8 Rrf_mono + rib_70_elo2_b1269_8_cplx <-> tl_term_b1269_8_rib_cplx2

9525. tl_term_b1269_8_rib_RF2_2
   8 GTP C10H12N5O14P3 + 16 H2O + tl_term_b1269_8_rib_cplx2 -> 8 EF-G.GDP + 8 EF-Tu.GDP + 8 RF2_mono_inact + 8 RF3_mono.GDP_inact + 8 Rrf_mono_inact + 8 b1269 [aa] + b1269_mRNA_2 + 8 GDP C10H12N5O11P2 + 8 gly1_tRNA + 24 H+ + 24 Phosphate + 8 rib_70

9526. tl_term_b1286_18_rib1
   18 RF1_mono + 18 RF3_mono.GDP + 18 Rrf_mono + rib_70_elo2_b1286_18_cplx <-> tl_term_b1286_18_rib_cplx

9527. tl_term_b1286_18_rib2
   18 GTP C10H12N5O14P3 + 36 H2O + tl_term_b1286_18_rib_cplx -> 18 EF-G.GDP + 18 EF-Tu.GDP + 18 RF1_mono_inact + 18 RF3_mono.GDP_inact + 18 Rrf_mono_inact + 18 ala1_tRNA + 18 b1286 [aa] + b1286_mRNA_2 + 18 GDP C10H12N5O11P2 + 54 H+ + 54 Phosphate + 18 rib_70

9528. b1286_CONV2
   b1286_mRNA_2 -> b1286_mRNA_1

9529. tl_term_b1286_18_rib_RF2_1
   18 RF2_mono + 18 RF3_mono.GDP + 18 Rrf_mono + rib_70_elo2_b1286_18_cplx <-> tl_term_b1286_18_rib_cplx2

9530. tl_term_b1286_18_rib_RF2_2
   18 GTP C10H12N5O14P3 + 36 H2O + tl_term_b1286_18_rib_cplx2 -> 18 EF-G.GDP + 18 EF-Tu.GDP + 18 RF2_mono_inact + 18 RF3_mono.GDP_inact + 18 Rrf_mono_inact + 18 ala1_tRNA + 18 b1286 [aa] + b1286_mRNA_2 + 18 GDP C10H12N5O11P2 + 54 H+ + 54 Phosphate + 18 rib_70

9531. tl_term_b1286_1_rib1
   RF1_mono + RF3_mono.GDP + Rrf_mono + rib_70_elo2_b1286_1_cplx <-> tl_term_b1286_1_rib_cplx

9532. tl_term_b1286_1_rib2
   GTP C10H12N5O14P3 + 2 H2O + tl_term_b1286_1_rib_cplx -> EF-G.GDP + EF-Tu.GDP + RF1_mono_inact + RF3_mono.GDP_inact + Rrf_mono_inact + ala1_tRNA + b1286 [aa] + b1286_mRNA_2 + GDP C10H12N5O11P2 + 3 H+ + 3 Phosphate + rib_70

9533. tl_term_b1286_1_rib_RF2_1
   RF2_mono + RF3_mono.GDP + Rrf_mono + rib_70_elo2_b1286_1_cplx <-> tl_term_b1286_1_rib_cplx2

9534. tl_term_b1286_1_rib_RF2_2
   GTP C10H12N5O14P3 + 2 H2O + tl_term_b1286_1_rib_cplx2 -> EF-G.GDP + EF-Tu.GDP + RF2_mono_inact + RF3_mono.GDP_inact + Rrf_mono_inact + ala1_tRNA + b1286 [aa] + b1286_mRNA_2 + GDP C10H12N5O11P2 + 3 H+ + 3 Phosphate + rib_70

9535. tl_term_b1286_37_rib1
   37 RF1_mono + 37 RF3_mono.GDP + 37 Rrf_mono + rib_70_elo2_b1286_37_cplx <-> tl_term_b1286_37_rib_cplx

9536. tl_term_b1286_37_rib2
   37 GTP C10H12N5O14P3 + 74 H2O + tl_term_b1286_37_rib_cplx -> 37 EF-G.GDP + 37 EF-Tu.GDP + 37 RF1_mono_inact + 37 RF3_mono.GDP_inact + 37 Rrf_mono_inact + 37 ala1_tRNA + 37 b1286 [aa] + b1286_mRNA_2 + 37 GDP C10H12N5O11P2 + 111 H+ + 111 Phosphate + 37 rib_70

9537. tl_term_b1286_37_rib_RF2_1
   37 RF2_mono + 37 RF3_mono.GDP + 37 Rrf_mono + rib_70_elo2_b1286_37_cplx <-> tl_term_b1286_37_rib_cplx2

9538. tl_term_b1286_37_rib_RF2_2
   37 GTP C10H12N5O14P3 + 74 H2O + tl_term_b1286_37_rib_cplx2 -> 37 EF-G.GDP + 37 EF-Tu.GDP + 37 RF2_mono_inact + 37 RF3_mono.GDP_inact + 37 Rrf_mono_inact + 37 ala1_tRNA + 37 b1286 [aa] + b1286_mRNA_2 + 37 GDP C10H12N5O11P2 + 111 H+ + 111 Phosphate + 37 rib_70

9539. tl_term_b1344_18_rib1
   18 RF1_mono + 18 RF3_mono.GDP + 18 Rrf_mono + rib_70_elo2_b1344_18_cplx <-> tl_term_b1344_18_rib_cplx

9540. tl_term_b1344_18_rib2
   18 GTP C10H12N5O14P3 + 36 H2O + tl_term_b1344_18_rib_cplx -> 18 EF-G.GDP + 18 EF-Tu.GDP + 18 RF1_mono_inact + 18 RF3_mono.GDP_inact + 18 Rrf_mono_inact + 18 b1344 [aa] + b1344_mRNA_2 + 18 GDP C10H12N5O11P2 + 54 H+ + 18 lys1_tRNA + 54 Phosphate + 18 rib_70

9541. b1344_CONV2
   b1344_mRNA_2 -> b1344_mRNA_1

9542. tl_term_b1344_18_rib_RF2_1
   18 RF2_mono + 18 RF3_mono.GDP + 18 Rrf_mono + rib_70_elo2_b1344_18_cplx <-> tl_term_b1344_18_rib_cplx2

9543. tl_term_b1344_18_rib_RF2_2
   18 GTP C10H12N5O14P3 + 36 H2O + tl_term_b1344_18_rib_cplx2 -> 18 EF-G.GDP + 18 EF-Tu.GDP + 18 RF2_mono_inact + 18 RF3_mono.GDP_inact + 18 Rrf_mono_inact + 18 b1344 [aa] + b1344_mRNA_2 + 18 GDP C10H12N5O11P2 + 54 H+ + 18 lys1_tRNA + 54 Phosphate + 18 rib_70

9544. tl_term_b1344_1_rib1
   RF1_mono + RF3_mono.GDP + Rrf_mono + rib_70_elo2_b1344_1_cplx <-> tl_term_b1344_1_rib_cplx

9545. tl_term_b1344_1_rib2
   GTP C10H12N5O14P3 + 2 H2O + tl_term_b1344_1_rib_cplx -> EF-G.GDP + EF-Tu.GDP + RF1_mono_inact + RF3_mono.GDP_inact + Rrf_mono_inact + b1344 [aa] + b1344_mRNA_2 + GDP C10H12N5O11P2 + 3 H+ + lys1_tRNA + 3 Phosphate + rib_70

9546. tl_term_b1344_1_rib_RF2_1
   RF2_mono + RF3_mono.GDP + Rrf_mono + rib_70_elo2_b1344_1_cplx <-> tl_term_b1344_1_rib_cplx2

9547. tl_term_b1344_1_rib_RF2_2
   GTP C10H12N5O14P3 + 2 H2O + tl_term_b1344_1_rib_cplx2 -> EF-G.GDP + EF-Tu.GDP + RF2_mono_inact + RF3_mono.GDP_inact + Rrf_mono_inact + b1344 [aa] + b1344_mRNA_2 + GDP C10H12N5O11P2 + 3 H+ + lys1_tRNA + 3 Phosphate + rib_70

9548. tl_term_b1344_9_rib1
   9 RF1_mono + 9 RF3_mono.GDP + 9 Rrf_mono + rib_70_elo2_b1344_9_cplx <-> tl_term_b1344_9_rib_cplx

9549. tl_term_b1344_9_rib2
   9 GTP C10H12N5O14P3 + 18 H2O + tl_term_b1344_9_rib_cplx -> 9 EF-G.GDP + 9 EF-Tu.GDP + 9 RF1_mono_inact + 9 RF3_mono.GDP_inact + 9 Rrf_mono_inact + 9 b1344 [aa] + b1344_mRNA_2 + 9 GDP C10H12N5O11P2 + 27 H+ + 9 lys1_tRNA + 27 Phosphate + 9 rib_70

9550. tl_term_b1344_9_rib_RF2_1
   9 RF2_mono + 9 RF3_mono.GDP + 9 Rrf_mono + rib_70_elo2_b1344_9_cplx <-> tl_term_b1344_9_rib_cplx2

9551. tl_term_b1344_9_rib_RF2_2
   9 GTP C10H12N5O14P3 + 18 H2O + tl_term_b1344_9_rib_cplx2 -> 9 EF-G.GDP + 9 EF-Tu.GDP + 9 RF2_mono_inact + 9 RF3_mono.GDP_inact + 9 Rrf_mono_inact + 9 b1344 [aa] + b1344_mRNA_2 + 9 GDP C10H12N5O11P2 + 27 H+ + 9 lys1_tRNA + 27 Phosphate + 9 rib_70

9552. tl_term_b1427_10_rib1
   10 RF1_mono + 10 RF3_mono.GDP + 10 Rrf_mono + rib_70_elo2_b1427_10_cplx <-> tl_term_b1427_10_rib_cplx

9553. tl_term_b1427_10_rib2
   10 GTP C10H12N5O14P3 + 20 H2O + tl_term_b1427_10_rib_cplx -> 10 EF-G.GDP + 10 EF-Tu.GDP + 10 RF1_mono_inact + 10 RF3_mono.GDP_inact + 10 Rrf_mono_inact + 10 b1427 [aa] + b1427_mRNA_2 + 10 GDP C10H12N5O11P2 + 10 gln2_tRNA + 30 H+ + 30 Phosphate + 10 rib_70

9554. b1427_CONV2
   b1427_mRNA_2 -> b1427_mRNA_1

9555. tl_term_b1427_10_rib_RF2_1
   10 RF2_mono + 10 RF3_mono.GDP + 10 Rrf_mono + rib_70_elo2_b1427_10_cplx <-> tl_term_b1427_10_rib_cplx2

9556. tl_term_b1427_10_rib_RF2_2
   10 GTP C10H12N5O14P3 + 20 H2O + tl_term_b1427_10_rib_cplx2 -> 10 EF-G.GDP + 10 EF-Tu.GDP + 10 RF2_mono_inact + 10 RF3_mono.GDP_inact + 10 Rrf_mono_inact + 10 b1427 [aa] + b1427_mRNA_2 + 10 GDP C10H12N5O11P2 + 10 gln2_tRNA + 30 H+ + 30 Phosphate + 10 rib_70

9557. tl_term_b1427_1_rib1
   RF1_mono + RF3_mono.GDP + Rrf_mono + rib_70_elo2_b1427_1_cplx <-> tl_term_b1427_1_rib_cplx

9558. tl_term_b1427_1_rib2
   GTP C10H12N5O14P3 + 2 H2O + tl_term_b1427_1_rib_cplx -> EF-G.GDP + EF-Tu.GDP + RF1_mono_inact + RF3_mono.GDP_inact + Rrf_mono_inact + b1427 [aa] + b1427_mRNA_2 + GDP C10H12N5O11P2 + gln2_tRNA + 3 H+ + 3 Phosphate + rib_70

9559. tl_term_b1427_1_rib_RF2_1
   RF2_mono + RF3_mono.GDP + Rrf_mono + rib_70_elo2_b1427_1_cplx <-> tl_term_b1427_1_rib_cplx2

9560. tl_term_b1427_1_rib_RF2_2
   GTP C10H12N5O14P3 + 2 H2O + tl_term_b1427_1_rib_cplx2 -> EF-G.GDP + EF-Tu.GDP + RF2_mono_inact + RF3_mono.GDP_inact + Rrf_mono_inact + b1427 [aa] + b1427_mRNA_2 + GDP C10H12N5O11P2 + gln2_tRNA + 3 H+ + 3 Phosphate + rib_70

9561. tl_term_b1427_5_rib1
   5 RF1_mono + 5 RF3_mono.GDP + 5 Rrf_mono + rib_70_elo2_b1427_5_cplx <-> tl_term_b1427_5_rib_cplx

9562. tl_term_b1427_5_rib2
   5 GTP C10H12N5O14P3 + 10 H2O + tl_term_b1427_5_rib_cplx -> 5 EF-G.GDP + 5 EF-Tu.GDP + 5 RF1_mono_inact + 5 RF3_mono.GDP_inact + 5 Rrf_mono_inact + 5 b1427 [aa] + b1427_mRNA_2 + 5 GDP C10H12N5O11P2 + 5 gln2_tRNA + 15 H+ + 15 Phosphate + 5 rib_70

9563. tl_term_b1427_5_rib_RF2_1
   5 RF2_mono + 5 RF3_mono.GDP + 5 Rrf_mono + rib_70_elo2_b1427_5_cplx <-> tl_term_b1427_5_rib_cplx2

9564. tl_term_b1427_5_rib_RF2_2
   5 GTP C10H12N5O14P3 + 10 H2O + tl_term_b1427_5_rib_cplx2 -> 5 EF-G.GDP + 5 EF-Tu.GDP + 5 RF2_mono_inact + 5 RF3_mono.GDP_inact + 5 Rrf_mono_inact + 5 b1427 [aa] + b1427_mRNA_2 + 5 GDP C10H12N5O11P2 + 5 gln2_tRNA + 15 H+ + 15 Phosphate + 5 rib_70

9565. tl_term_b1480_1_rib1
   RF1_mono + RF3_mono.GDP + Rrf_mono + rib_70_elo2_b1480_1_cplx <-> tl_term_b1480_1_rib_cplx

9566. tl_term_b1480_1_rib2
   GTP C10H12N5O14P3 + 2 H2O + tl_term_b1480_1_rib_cplx -> EF-G.GDP + EF-Tu.GDP + RF1_mono_inact + RF3_mono.GDP_inact + Rrf_mono_inact + b1480 [aa] + b1480_mRNA_2 + GDP C10H12N5O11P2 + 3 H+ + lys1_tRNA + 3 Phosphate + rib_70

9567. b1480_CONV2
   b1480_mRNA_2 -> b1480_mRNA_1

9568. tl_term_b1480_1_rib_RF2_1
   RF2_mono + RF3_mono.GDP + Rrf_mono + rib_70_elo2_b1480_1_cplx <-> tl_term_b1480_1_rib_cplx2

9569. tl_term_b1480_1_rib_RF2_2
   GTP C10H12N5O14P3 + 2 H2O + tl_term_b1480_1_rib_cplx2 -> EF-G.GDP + EF-Tu.GDP + RF2_mono_inact + RF3_mono.GDP_inact + Rrf_mono_inact + b1480 [aa] + b1480_mRNA_2 + GDP C10H12N5O11P2 + 3 H+ + lys1_tRNA + 3 Phosphate + rib_70

9570. tl_term_b1480_2_rib1
   2 RF1_mono + 2 RF3_mono.GDP + 2 Rrf_mono + rib_70_elo2_b1480_2_cplx <-> tl_term_b1480_2_rib_cplx

9571. tl_term_b1480_2_rib2
   2 GTP C10H12N5O14P3 + 4 H2O + tl_term_b1480_2_rib_cplx -> 2 EF-G.GDP + 2 EF-Tu.GDP + 2 RF1_mono_inact + 2 RF3_mono.GDP_inact + 2 Rrf_mono_inact + 2 b1480 [aa] + b1480_mRNA_2 + 2 GDP C10H12N5O11P2 + 6 H+ + 2 lys1_tRNA + 6 Phosphate + 2 rib_70

9572. tl_term_b1480_2_rib_RF2_1
   2 RF2_mono + 2 RF3_mono.GDP + 2 Rrf_mono + rib_70_elo2_b1480_2_cplx <-> tl_term_b1480_2_rib_cplx2

9573. tl_term_b1480_2_rib_RF2_2
   2 GTP C10H12N5O14P3 + 4 H2O + tl_term_b1480_2_rib_cplx2 -> 2 EF-G.GDP + 2 EF-Tu.GDP + 2 RF2_mono_inact + 2 RF3_mono.GDP_inact + 2 Rrf_mono_inact + 2 b1480 [aa] + b1480_mRNA_2 + 2 GDP C10H12N5O11P2 + 6 H+ + 2 lys1_tRNA + 6 Phosphate + 2 rib_70

9574. tl_term_b1481_1_rib1
   RF1_mono + RF3_mono.GDP + Rrf_mono + rib_70_elo2_b1481_1_cplx <-> tl_term_b1481_1_rib_cplx

9575. tl_term_b1481_1_rib2
   GTP C10H12N5O14P3 + 2 H2O + tl_term_b1481_1_rib_cplx -> EF-G.GDP + EF-Tu.GDP + RF1_mono_inact + RF3_mono.GDP_inact + Rrf_mono_inact + b1481 [aa] + b1481_mRNA_2 + GDP C10H12N5O11P2 + 3 H+ + leuU_tRNA + 3 Phosphate + rib_70

9576. b1481_CONV2
   b1481_mRNA_2 -> b1481_mRNA_1

9577. tl_term_b1481_1_rib_RF2_1
   RF2_mono + RF3_mono.GDP + Rrf_mono + rib_70_elo2_b1481_1_cplx <-> tl_term_b1481_1_rib_cplx2

9578. tl_term_b1481_1_rib_RF2_2
   GTP C10H12N5O14P3 + 2 H2O + tl_term_b1481_1_rib_cplx2 -> EF-G.GDP + EF-Tu.GDP + RF2_mono_inact + RF3_mono.GDP_inact + Rrf_mono_inact + b1481 [aa] + b1481_mRNA_2 + GDP C10H12N5O11P2 + 3 H+ + leuU_tRNA + 3 Phosphate + rib_70

9579. tl_term_b1481_2_rib1
   2 RF1_mono + 2 RF3_mono.GDP + 2 Rrf_mono + rib_70_elo2_b1481_2_cplx <-> tl_term_b1481_2_rib_cplx

9580. tl_term_b1481_2_rib2
   2 GTP C10H12N5O14P3 + 4 H2O + tl_term_b1481_2_rib_cplx -> 2 EF-G.GDP + 2 EF-Tu.GDP + 2 RF1_mono_inact + 2 RF3_mono.GDP_inact + 2 Rrf_mono_inact + 2 b1481 [aa] + b1481_mRNA_2 + 2 GDP C10H12N5O11P2 + 6 H+ + 2 leuU_tRNA + 6 Phosphate + 2 rib_70

9581. tl_term_b1481_2_rib_RF2_1
   2 RF2_mono + 2 RF3_mono.GDP + 2 Rrf_mono + rib_70_elo2_b1481_2_cplx <-> tl_term_b1481_2_rib_cplx2

9582. tl_term_b1481_2_rib_RF2_2
   2 GTP C10H12N5O14P3 + 4 H2O + tl_term_b1481_2_rib_cplx2 -> 2 EF-G.GDP + 2 EF-Tu.GDP + 2 RF2_mono_inact + 2 RF3_mono.GDP_inact + 2 Rrf_mono_inact + 2 b1481 [aa] + b1481_mRNA_2 + 2 GDP C10H12N5O11P2 + 6 H+ + 2 leuU_tRNA + 6 Phosphate + 2 rib_70

9583. tl_term_b1481_4_rib1
   4 RF1_mono + 4 RF3_mono.GDP + 4 Rrf_mono + rib_70_elo2_b1481_4_cplx <-> tl_term_b1481_4_rib_cplx

9584. tl_term_b1481_4_rib2
   4 GTP C10H12N5O14P3 + 8 H2O + tl_term_b1481_4_rib_cplx -> 4 EF-G.GDP + 4 EF-Tu.GDP + 4 RF1_mono_inact + 4 RF3_mono.GDP_inact + 4 Rrf_mono_inact + 4 b1481 [aa] + b1481_mRNA_2 + 4 GDP C10H12N5O11P2 + 12 H+ + 4 leuU_tRNA + 12 Phosphate + 4 rib_70

9585. tl_term_b1481_4_rib_RF2_1
   4 RF2_mono + 4 RF3_mono.GDP + 4 Rrf_mono + rib_70_elo2_b1481_4_cplx <-> tl_term_b1481_4_rib_cplx2

9586. tl_term_b1481_4_rib_RF2_2
   4 GTP C10H12N5O14P3 + 8 H2O + tl_term_b1481_4_rib_cplx2 -> 4 EF-G.GDP + 4 EF-Tu.GDP + 4 RF2_mono_inact + 4 RF3_mono.GDP_inact + 4 Rrf_mono_inact + 4 b1481 [aa] + b1481_mRNA_2 + 4 GDP C10H12N5O11P2 + 12 H+ + 4 leuU_tRNA + 12 Phosphate + 4 rib_70

9587. tl_term_b1636_16_rib1
   16 RF1_mono + 16 RF3_mono.GDP + 16 Rrf_mono + rib_70_elo2_b1636_16_cplx <-> tl_term_b1636_16_rib_cplx

9588. tl_term_b1636_16_rib2
   16 GTP C10H12N5O14P3 + 32 H2O + tl_term_b1636_16_rib_cplx -> 16 EF-G.GDP + 16 EF-Tu.GDP + 16 RF1_mono_inact + 16 RF3_mono.GDP_inact + 16 Rrf_mono_inact + 16 b1636 [aa] + b1636_mRNA_2 + 16 GDP C10H12N5O11P2 + 48 H+ + 16 leuU_tRNA + 48 Phosphate + 16 rib_70

9589. b1636_CONV2
   b1636_mRNA_2 -> b1636_mRNA_1

9590. tl_term_b1636_1_rib1
   RF1_mono + RF3_mono.GDP + Rrf_mono + rib_70_elo2_b1636_1_cplx <-> tl_term_b1636_1_rib_cplx

9591. tl_term_b1636_1_rib2
   GTP C10H12N5O14P3 + 2 H2O + tl_term_b1636_1_rib_cplx -> EF-G.GDP + EF-Tu.GDP + RF1_mono_inact + RF3_mono.GDP_inact + Rrf_mono_inact + b1636 [aa] + b1636_mRNA_2 + GDP C10H12N5O11P2 + 3 H+ + leuU_tRNA + 3 Phosphate + rib_70

9592. tl_term_b1636_8_rib1
   8 RF1_mono + 8 RF3_mono.GDP + 8 Rrf_mono + rib_70_elo2_b1636_8_cplx <-> tl_term_b1636_8_rib_cplx

9593. tl_term_b1636_8_rib2
   8 GTP C10H12N5O14P3 + 16 H2O + tl_term_b1636_8_rib_cplx -> 8 EF-G.GDP + 8 EF-Tu.GDP + 8 RF1_mono_inact + 8 RF3_mono.GDP_inact + 8 Rrf_mono_inact + 8 b1636 [aa] + b1636_mRNA_2 + 8 GDP C10H12N5O11P2 + 24 H+ + 8 leuU_tRNA + 24 Phosphate + 8 rib_70

9594. tl_term_b1637_12_rib1
   12 RF1_mono + 12 RF3_mono.GDP + 12 Rrf_mono + rib_70_elo2_b1637_12_cplx <-> tl_term_b1637_12_rib_cplx

9595. tl_term_b1637_12_rib2
   12 GTP C10H12N5O14P3 + 24 H2O + tl_term_b1637_12_rib_cplx -> 12 EF-G.GDP + 12 EF-Tu.GDP + 12 RF1_mono_inact + 12 RF3_mono.GDP_inact + 12 Rrf_mono_inact + 12 b1637 [aa] + b1637_mRNA_2 + 12 GDP C10H12N5O11P2 + 36 H+ + 12 lys1_tRNA + 36 Phosphate + 12 rib_70

9596. b1637_CONV2
   b1637_mRNA_2 -> b1637_mRNA_1

9597. tl_term_b1637_12_rib_RF2_1
   12 RF2_mono + 12 RF3_mono.GDP + 12 Rrf_mono + rib_70_elo2_b1637_12_cplx <-> tl_term_b1637_12_rib_cplx2

9598. tl_term_b1637_12_rib_RF2_2
   12 GTP C10H12N5O14P3 + 24 H2O + tl_term_b1637_12_rib_cplx2 -> 12 EF-G.GDP + 12 EF-Tu.GDP + 12 RF2_mono_inact + 12 RF3_mono.GDP_inact + 12 Rrf_mono_inact + 12 b1637 [aa] + b1637_mRNA_2 + 12 GDP C10H12N5O11P2 + 36 H+ + 12 lys1_tRNA + 36 Phosphate + 12 rib_70

9599. tl_term_b1637_1_rib1
   RF1_mono + RF3_mono.GDP + Rrf_mono + rib_70_elo2_b1637_1_cplx <-> tl_term_b1637_1_rib_cplx

9600. tl_term_b1637_1_rib2
   GTP C10H12N5O14P3 + 2 H2O + tl_term_b1637_1_rib_cplx -> EF-G.GDP + EF-Tu.GDP + RF1_mono_inact + RF3_mono.GDP_inact + Rrf_mono_inact + b1637 [aa] + b1637_mRNA_2 + GDP C10H12N5O11P2 + 3 H+ + lys1_tRNA + 3 Phosphate + rib_70

9601. tl_term_b1637_1_rib_RF2_1
   RF2_mono + RF3_mono.GDP + Rrf_mono + rib_70_elo2_b1637_1_cplx <-> tl_term_b1637_1_rib_cplx2

9602. tl_term_b1637_1_rib_RF2_2
   GTP C10H12N5O14P3 + 2 H2O + tl_term_b1637_1_rib_cplx2 -> EF-G.GDP + EF-Tu.GDP + RF2_mono_inact + RF3_mono.GDP_inact + Rrf_mono_inact + b1637 [aa] + b1637_mRNA_2 + GDP C10H12N5O11P2 + 3 H+ + lys1_tRNA + 3 Phosphate + rib_70

9603. tl_term_b1637_24_rib1
   24 RF1_mono + 24 RF3_mono.GDP + 24 Rrf_mono + rib_70_elo2_b1637_24_cplx <-> tl_term_b1637_24_rib_cplx

9604. tl_term_b1637_24_rib2
   24 GTP C10H12N5O14P3 + 48 H2O + tl_term_b1637_24_rib_cplx -> 24 EF-G.GDP + 24 EF-Tu.GDP + 24 RF1_mono_inact + 24 RF3_mono.GDP_inact + 24 Rrf_mono_inact + 24 b1637 [aa] + b1637_mRNA_2 + 24 GDP C10H12N5O11P2 + 72 H+ + 24 lys1_tRNA + 72 Phosphate + 24 rib_70

9605. tl_term_b1637_24_rib_RF2_1
   24 RF2_mono + 24 RF3_mono.GDP + 24 Rrf_mono + rib_70_elo2_b1637_24_cplx <-> tl_term_b1637_24_rib_cplx2

9606. tl_term_b1637_24_rib_RF2_2
   24 GTP C10H12N5O14P3 + 48 H2O + tl_term_b1637_24_rib_cplx2 -> 24 EF-G.GDP + 24 EF-Tu.GDP + 24 RF2_mono_inact + 24 RF3_mono.GDP_inact + 24 Rrf_mono_inact + 24 b1637 [aa] + b1637_mRNA_2 + 24 GDP C10H12N5O11P2 + 72 H+ + 24 lys1_tRNA + 72 Phosphate + 24 rib_70

9607. tl_term_b1638_12_rib1
   12 RF1_mono + 12 RF3_mono.GDP + 12 Rrf_mono + rib_70_elo2_b1638_12_cplx <-> tl_term_b1638_12_rib_cplx

9608. tl_term_b1638_12_rib2
   12 GTP C10H12N5O14P3 + 24 H2O + tl_term_b1638_12_rib_cplx -> 12 EF-G.GDP + 12 EF-Tu.GDP + 12 RF1_mono_inact + 12 RF3_mono.GDP_inact + 12 Rrf_mono_inact + 12 b1638 [aa] + b1638_mRNA_2 + 12 GDP C10H12N5O11P2 + 36 H+ + 36 Phosphate + 12 proL_tRNA + 12 rib_70

9609. b1638_CONV2
   b1638_mRNA_2 -> b1638_mRNA_1

9610. tl_term_b1638_1_rib1
   RF1_mono + RF3_mono.GDP + Rrf_mono + rib_70_elo2_b1638_1_cplx <-> tl_term_b1638_1_rib_cplx

9611. tl_term_b1638_1_rib2
   GTP C10H12N5O14P3 + 2 H2O + tl_term_b1638_1_rib_cplx -> EF-G.GDP + EF-Tu.GDP + RF1_mono_inact + RF3_mono.GDP_inact + Rrf_mono_inact + b1638 [aa] + b1638_mRNA_2 + GDP C10H12N5O11P2 + 3 H+ + 3 Phosphate + proL_tRNA + rib_70

9612. tl_term_b1638_6_rib1
   6 RF1_mono + 6 RF3_mono.GDP + 6 Rrf_mono + rib_70_elo2_b1638_6_cplx <-> tl_term_b1638_6_rib_cplx

9613. tl_term_b1638_6_rib2
   6 GTP C10H12N5O14P3 + 12 H2O + tl_term_b1638_6_rib_cplx -> 6 EF-G.GDP + 6 EF-Tu.GDP + 6 RF1_mono_inact + 6 RF3_mono.GDP_inact + 6 Rrf_mono_inact + 6 b1638 [aa] + b1638_mRNA_2 + 6 GDP C10H12N5O11P2 + 18 H+ + 18 Phosphate + 6 proL_tRNA + 6 rib_70

9614. tl_term_b1652_12_rib1
   12 RF1_mono + 12 RF3_mono.GDP + 12 Rrf_mono + rib_70_elo2_b1652_12_cplx <-> tl_term_b1652_12_rib_cplx

9615. tl_term_b1652_12_rib2
   12 GTP C10H12N5O14P3 + 24 H2O + tl_term_b1652_12_rib_cplx -> 12 EF-G.GDP + 12 EF-Tu.GDP + 12 RF1_mono_inact + 12 RF3_mono.GDP_inact + 12 Rrf_mono_inact + 12 b1652 [aa] + b1652_mRNA_2 + 12 GDP C10H12N5O11P2 + 36 H+ + 36 Phosphate + 12 rib_70 + 12 val1_tRNA

9616. b1652_CONV2
   b1652_mRNA_2 -> b1652_mRNA_1

9617. tl_term_b1652_12_rib_RF2_1
   12 RF2_mono + 12 RF3_mono.GDP + 12 Rrf_mono + rib_70_elo2_b1652_12_cplx <-> tl_term_b1652_12_rib_cplx2

9618. tl_term_b1652_12_rib_RF2_2
   12 GTP C10H12N5O14P3 + 24 H2O + tl_term_b1652_12_rib_cplx2 -> 12 EF-G.GDP + 12 EF-Tu.GDP + 12 RF2_mono_inact + 12 RF3_mono.GDP_inact + 12 Rrf_mono_inact + 12 b1652 [aa] + b1652_mRNA_2 + 12 GDP C10H12N5O11P2 + 36 H+ + 36 Phosphate + 12 rib_70 + 12 val1_tRNA

9619. tl_term_b1652_1_rib1
   RF1_mono + RF3_mono.GDP + Rrf_mono + rib_70_elo2_b1652_1_cplx <-> tl_term_b1652_1_rib_cplx

9620. tl_term_b1652_1_rib2
   GTP C10H12N5O14P3 + 2 H2O + tl_term_b1652_1_rib_cplx -> EF-G.GDP + EF-Tu.GDP + RF1_mono_inact + RF3_mono.GDP_inact + Rrf_mono_inact + b1652 [aa] + b1652_mRNA_2 + GDP C10H12N5O11P2 + 3 H+ + 3 Phosphate + rib_70 + val1_tRNA

9621. tl_term_b1652_1_rib_RF2_1
   RF2_mono + RF3_mono.GDP + Rrf_mono + rib_70_elo2_b1652_1_cplx <-> tl_term_b1652_1_rib_cplx2

9622. tl_term_b1652_1_rib_RF2_2
   GTP C10H12N5O14P3 + 2 H2O + tl_term_b1652_1_rib_cplx2 -> EF-G.GDP + EF-Tu.GDP + RF2_mono_inact + RF3_mono.GDP_inact + Rrf_mono_inact + b1652 [aa] + b1652_mRNA_2 + GDP C10H12N5O11P2 + 3 H+ + 3 Phosphate + rib_70 + val1_tRNA

9623. tl_term_b1652_6_rib1
   6 RF1_mono + 6 RF3_mono.GDP + 6 Rrf_mono + rib_70_elo2_b1652_6_cplx <-> tl_term_b1652_6_rib_cplx

9624. tl_term_b1652_6_rib2
   6 GTP C10H12N5O14P3 + 12 H2O + tl_term_b1652_6_rib_cplx -> 6 EF-G.GDP + 6 EF-Tu.GDP + 6 RF1_mono_inact + 6 RF3_mono.GDP_inact + 6 Rrf_mono_inact + 6 b1652 [aa] + b1652_mRNA_2 + 6 GDP C10H12N5O11P2 + 18 H+ + 18 Phosphate + 6 rib_70 + 6 val1_tRNA

9625. tl_term_b1652_6_rib_RF2_1
   6 RF2_mono + 6 RF3_mono.GDP + 6 Rrf_mono + rib_70_elo2_b1652_6_cplx <-> tl_term_b1652_6_rib_cplx2

9626. tl_term_b1652_6_rib_RF2_2
   6 GTP C10H12N5O14P3 + 12 H2O + tl_term_b1652_6_rib_cplx2 -> 6 EF-G.GDP + 6 EF-Tu.GDP + 6 RF2_mono_inact + 6 RF3_mono.GDP_inact + 6 Rrf_mono_inact + 6 b1652 [aa] + b1652_mRNA_2 + 6 GDP C10H12N5O11P2 + 18 H+ + 18 Phosphate + 6 rib_70 + 6 val1_tRNA

9627. tl_term_b1653_1_rib1
   RF2_mono + RF3_mono.GDP + Rrf_mono + rib_70_elo2_b1653_1_cplx <-> tl_term_b1653_1_rib_cplx

9628. tl_term_b1653_1_rib2
   GTP C10H12N5O14P3 + 2 H2O + tl_term_b1653_1_rib_cplx -> EF-G.GDP + EF-Tu.GDP + RF2_mono_inact + RF3_mono.GDP_inact + Rrf_mono_inact + b1653 [aa] + b1653_mRNA_2 + GDP C10H12N5O11P2 + glyT_tRNA + 3 H+ + 3 Phosphate + rib_70

9629. b1653_CONV2
   b1653_mRNA_2 -> b1653_mRNA_1

9630. tl_term_b1653_45_rib1
   45 RF2_mono + 45 RF3_mono.GDP + 45 Rrf_mono + rib_70_elo2_b1653_45_cplx <-> tl_term_b1653_45_rib_cplx

9631. tl_term_b1653_45_rib2
   45 GTP C10H12N5O14P3 + 90 H2O + tl_term_b1653_45_rib_cplx -> 45 EF-G.GDP + 45 EF-Tu.GDP + 45 RF2_mono_inact + 45 RF3_mono.GDP_inact + 45 Rrf_mono_inact + 45 b1653 [aa] + b1653_mRNA_2 + 45 GDP C10H12N5O11P2 + 45 glyT_tRNA + 135 H+ + 135 Phosphate + 45 rib_70

9632. tl_term_b1653_90_rib1
   90 RF2_mono + 90 RF3_mono.GDP + 90 Rrf_mono + rib_70_elo2_b1653_90_cplx <-> tl_term_b1653_90_rib_cplx

9633. tl_term_b1653_90_rib2
   90 GTP C10H12N5O14P3 + 180 H2O + tl_term_b1653_90_rib_cplx -> 90 EF-G.GDP + 90 EF-Tu.GDP + 90 RF2_mono_inact + 90 RF3_mono.GDP_inact + 90 Rrf_mono_inact + 90 b1653 [aa] + b1653_mRNA_2 + 90 GDP C10H12N5O11P2 + 90 glyT_tRNA + 270 H+ + 270 Phosphate + 90 rib_70

9634. tl_term_b1712_1_rib1
   RF1_mono + RF3_mono.GDP + Rrf_mono + rib_70_elo2_b1712_1_cplx <-> tl_term_b1712_1_rib_cplx

9635. tl_term_b1712_1_rib2
   GTP C10H12N5O14P3 + 2 H2O + tl_term_b1712_1_rib_cplx -> EF-G.GDP + EF-Tu.GDP + RF1_mono_inact + RF3_mono.GDP_inact + Rrf_mono_inact + b1712 [aa] + b1712_mRNA_2 + GDP C10H12N5O11P2 + glu1_tRNA + 3 H+ + 3 Phosphate + rib_70

9636. b1712_CONV2
   b1712_mRNA_2 -> b1712_mRNA_1

9637. tl_term_b1712_1_rib_RF2_1
   RF2_mono + RF3_mono.GDP + Rrf_mono + rib_70_elo2_b1712_1_cplx <-> tl_term_b1712_1_rib_cplx2

9638. tl_term_b1712_1_rib_RF2_2
   GTP C10H12N5O14P3 + 2 H2O + tl_term_b1712_1_rib_cplx2 -> EF-G.GDP + EF-Tu.GDP + RF2_mono_inact + RF3_mono.GDP_inact + Rrf_mono_inact + b1712 [aa] + b1712_mRNA_2 + GDP C10H12N5O11P2 + glu1_tRNA + 3 H+ + 3 Phosphate + rib_70

9639. tl_term_b1712_2_rib1
   2 RF1_mono + 2 RF3_mono.GDP + 2 Rrf_mono + rib_70_elo2_b1712_2_cplx <-> tl_term_b1712_2_rib_cplx

9640. tl_term_b1712_2_rib2
   2 GTP C10H12N5O14P3 + 4 H2O + tl_term_b1712_2_rib_cplx -> 2 EF-G.GDP + 2 EF-Tu.GDP + 2 RF1_mono_inact + 2 RF3_mono.GDP_inact + 2 Rrf_mono_inact + 2 b1712 [aa] + b1712_mRNA_2 + 2 GDP C10H12N5O11P2 + 2 glu1_tRNA + 6 H+ + 6 Phosphate + 2 rib_70

9641. tl_term_b1712_2_rib_RF2_1
   2 RF2_mono + 2 RF3_mono.GDP + 2 Rrf_mono + rib_70_elo2_b1712_2_cplx <-> tl_term_b1712_2_rib_cplx2

9642. tl_term_b1712_2_rib_RF2_2
   2 GTP C10H12N5O14P3 + 4 H2O + tl_term_b1712_2_rib_cplx2 -> 2 EF-G.GDP + 2 EF-Tu.GDP + 2 RF2_mono_inact + 2 RF3_mono.GDP_inact + 2 Rrf_mono_inact + 2 b1712 [aa] + b1712_mRNA_2 + 2 GDP C10H12N5O11P2 + 2 glu1_tRNA + 6 H+ + 6 Phosphate + 2 rib_70

9643. tl_term_b1712_5_rib1
   5 RF1_mono + 5 RF3_mono.GDP + 5 Rrf_mono + rib_70_elo2_b1712_5_cplx <-> tl_term_b1712_5_rib_cplx

9644. tl_term_b1712_5_rib2
   5 GTP C10H12N5O14P3 + 10 H2O + tl_term_b1712_5_rib_cplx -> 5 EF-G.GDP + 5 EF-Tu.GDP + 5 RF1_mono_inact + 5 RF3_mono.GDP_inact + 5 Rrf_mono_inact + 5 b1712 [aa] + b1712_mRNA_2 + 5 GDP C10H12N5O11P2 + 5 glu1_tRNA + 15 H+ + 15 Phosphate + 5 rib_70

9645. tl_term_b1712_5_rib_RF2_1
   5 RF2_mono + 5 RF3_mono.GDP + 5 Rrf_mono + rib_70_elo2_b1712_5_cplx <-> tl_term_b1712_5_rib_cplx2

9646. tl_term_b1712_5_rib_RF2_2
   5 GTP C10H12N5O14P3 + 10 H2O + tl_term_b1712_5_rib_cplx2 -> 5 EF-G.GDP + 5 EF-Tu.GDP + 5 RF2_mono_inact + 5 RF3_mono.GDP_inact + 5 Rrf_mono_inact + 5 b1712 [aa] + b1712_mRNA_2 + 5 GDP C10H12N5O11P2 + 5 glu1_tRNA + 15 H+ + 15 Phosphate + 5 rib_70

9647. tl_term_b1713_1_rib1
   RF1_mono + RF3_mono.GDP + Rrf_mono + rib_70_elo2_b1713_1_cplx <-> tl_term_b1713_1_rib_cplx

9648. tl_term_b1713_1_rib2
   GTP C10H12N5O14P3 + 2 H2O + tl_term_b1713_1_rib_cplx -> EF-G.GDP + EF-Tu.GDP + RF1_mono_inact + RF3_mono.GDP_inact + Rrf_mono_inact + asp1_tRNA + b1713 [aa] + b1713_mRNA_2 + GDP C10H12N5O11P2 + 3 H+ + 3 Phosphate + rib_70

9649. b1713_CONV2
   b1713_mRNA_2 -> b1713_mRNA_1

9650. tl_term_b1713_23_rib1
   23 RF1_mono + 23 RF3_mono.GDP + 23 Rrf_mono + rib_70_elo2_b1713_23_cplx <-> tl_term_b1713_23_rib_cplx

9651. tl_term_b1713_23_rib2
   23 GTP C10H12N5O14P3 + 46 H2O + tl_term_b1713_23_rib_cplx -> 23 EF-G.GDP + 23 EF-Tu.GDP + 23 RF1_mono_inact + 23 RF3_mono.GDP_inact + 23 Rrf_mono_inact + 23 asp1_tRNA + 23 b1713 [aa] + b1713_mRNA_2 + 23 GDP C10H12N5O11P2 + 69 H+ + 69 Phosphate + 23 rib_70

9652. tl_term_b1713_46_rib1
   46 RF1_mono + 46 RF3_mono.GDP + 46 Rrf_mono + rib_70_elo2_b1713_46_cplx <-> tl_term_b1713_46_rib_cplx

9653. tl_term_b1713_46_rib2
   46 GTP C10H12N5O14P3 + 92 H2O + tl_term_b1713_46_rib_cplx -> 46 EF-G.GDP + 46 EF-Tu.GDP + 46 RF1_mono_inact + 46 RF3_mono.GDP_inact + 46 Rrf_mono_inact + 46 asp1_tRNA + 46 b1713 [aa] + b1713_mRNA_2 + 46 GDP C10H12N5O11P2 + 138 H+ + 138 Phosphate + 46 rib_70

9654. tl_term_b1714_19_rib1
   19 RF1_mono + 19 RF3_mono.GDP + 19 Rrf_mono + rib_70_elo2_b1714_19_cplx <-> tl_term_b1714_19_rib_cplx

9655. tl_term_b1714_19_rib2
   19 GTP C10H12N5O14P3 + 38 H2O + tl_term_b1714_19_rib_cplx -> 19 EF-G.GDP + 19 EF-Tu.GDP + 19 RF1_mono_inact + 19 RF3_mono.GDP_inact + 19 Rrf_mono_inact + 19 b1714 [aa] + b1714_mRNA_2 + 19 GDP C10H12N5O11P2 + 57 H+ + 19 lys1_tRNA + 57 Phosphate + 19 rib_70

9656. b1714_CONV2
   b1714_mRNA_2 -> b1714_mRNA_1

9657. tl_term_b1714_19_rib_RF2_1
   19 RF2_mono + 19 RF3_mono.GDP + 19 Rrf_mono + rib_70_elo2_b1714_19_cplx <-> tl_term_b1714_19_rib_cplx2

9658. tl_term_b1714_19_rib_RF2_2
   19 GTP C10H12N5O14P3 + 38 H2O + tl_term_b1714_19_rib_cplx2 -> 19 EF-G.GDP + 19 EF-Tu.GDP + 19 RF2_mono_inact + 19 RF3_mono.GDP_inact + 19 Rrf_mono_inact + 19 b1714 [aa] + b1714_mRNA_2 + 19 GDP C10H12N5O11P2 + 57 H+ + 19 lys1_tRNA + 57 Phosphate + 19 rib_70

9659. tl_term_b1714_1_rib1
   RF1_mono + RF3_mono.GDP + Rrf_mono + rib_70_elo2_b1714_1_cplx <-> tl_term_b1714_1_rib_cplx

9660. tl_term_b1714_1_rib2
   GTP C10H12N5O14P3 + 2 H2O + tl_term_b1714_1_rib_cplx -> EF-G.GDP + EF-Tu.GDP + RF1_mono_inact + RF3_mono.GDP_inact + Rrf_mono_inact + b1714 [aa] + b1714_mRNA_2 + GDP C10H12N5O11P2 + 3 H+ + lys1_tRNA + 3 Phosphate + rib_70

9661. tl_term_b1714_1_rib_RF2_1
   RF2_mono + RF3_mono.GDP + Rrf_mono + rib_70_elo2_b1714_1_cplx <-> tl_term_b1714_1_rib_cplx2

9662. tl_term_b1714_1_rib_RF2_2
   GTP C10H12N5O14P3 + 2 H2O + tl_term_b1714_1_rib_cplx2 -> EF-G.GDP + EF-Tu.GDP + RF2_mono_inact + RF3_mono.GDP_inact + Rrf_mono_inact + b1714 [aa] + b1714_mRNA_2 + GDP C10H12N5O11P2 + 3 H+ + lys1_tRNA + 3 Phosphate + rib_70

9663. tl_term_b1714_9_rib1
   9 RF1_mono + 9 RF3_mono.GDP + 9 Rrf_mono + rib_70_elo2_b1714_9_cplx <-> tl_term_b1714_9_rib_cplx

9664. tl_term_b1714_9_rib2
   9 GTP C10H12N5O14P3 + 18 H2O + tl_term_b1714_9_rib_cplx -> 9 EF-G.GDP + 9 EF-Tu.GDP + 9 RF1_mono_inact + 9 RF3_mono.GDP_inact + 9 Rrf_mono_inact + 9 b1714 [aa] + b1714_mRNA_2 + 9 GDP C10H12N5O11P2 + 27 H+ + 9 lys1_tRNA + 27 Phosphate + 9 rib_70

9665. tl_term_b1714_9_rib_RF2_1
   9 RF2_mono + 9 RF3_mono.GDP + 9 Rrf_mono + rib_70_elo2_b1714_9_cplx <-> tl_term_b1714_9_rib_cplx2

9666. tl_term_b1714_9_rib_RF2_2
   9 GTP C10H12N5O14P3 + 18 H2O + tl_term_b1714_9_rib_cplx2 -> 9 EF-G.GDP + 9 EF-Tu.GDP + 9 RF2_mono_inact + 9 RF3_mono.GDP_inact + 9 Rrf_mono_inact + 9 b1714 [aa] + b1714_mRNA_2 + 9 GDP C10H12N5O11P2 + 27 H+ + 9 lys1_tRNA + 27 Phosphate + 9 rib_70

9667. tl_term_b1715_1_rib1
   RF1_mono + RF3_mono.GDP + Rrf_mono + rib_70_elo2_b1715_1_cplx <-> tl_term_b1715_1_rib_cplx

9668. tl_term_b1715_1_rib2
   GTP C10H12N5O14P3 + 2 H2O + tl_term_b1715_1_rib_cplx -> EF-G.GDP + EF-Tu.GDP + RF1_mono_inact + RF3_mono.GDP_inact + Rrf_mono_inact + b1715 [aa] + b1715_mRNA_2 + GDP C10H12N5O11P2 + 3 H+ + 3 Phosphate + rib_70 + thr1_tRNA

9669. b1715_CONV2
   b1715_mRNA_2 -> b1715_mRNA_1

9670. tl_term_b1716_1_rib1
   RF1_mono + RF3_mono.GDP + Rrf_mono + rib_70_elo2_b1716_1_cplx <-> tl_term_b1716_1_rib_cplx

9671. tl_term_b1716_1_rib2
   GTP C10H12N5O14P3 + 2 H2O + tl_term_b1716_1_rib_cplx -> EF-G.GDP + EF-Tu.GDP + RF1_mono_inact + RF3_mono.GDP_inact + Rrf_mono_inact + ala1_tRNA + b1716 [aa] + b1716_mRNA_2 + GDP C10H12N5O11P2 + 3 H+ + 3 Phosphate + rib_70

9672. b1716_CONV2
   b1716_mRNA_2 -> b1716_mRNA_1

9673. tl_term_b1716_1_rib_RF2_1
   RF2_mono + RF3_mono.GDP + Rrf_mono + rib_70_elo2_b1716_1_cplx <-> tl_term_b1716_1_rib_cplx2

9674. tl_term_b1716_1_rib_RF2_2
   GTP C10H12N5O14P3 + 2 H2O + tl_term_b1716_1_rib_cplx2 -> EF-G.GDP + EF-Tu.GDP + RF2_mono_inact + RF3_mono.GDP_inact + Rrf_mono_inact + ala1_tRNA + b1716 [aa] + b1716_mRNA_2 + GDP C10H12N5O11P2 + 3 H+ + 3 Phosphate + rib_70

9675. tl_term_b1716_3_rib1
   3 RF1_mono + 3 RF3_mono.GDP + 3 Rrf_mono + rib_70_elo2_b1716_3_cplx <-> tl_term_b1716_3_rib_cplx

9676. tl_term_b1716_3_rib2
   3 GTP C10H12N5O14P3 + 6 H2O + tl_term_b1716_3_rib_cplx -> 3 EF-G.GDP + 3 EF-Tu.GDP + 3 RF1_mono_inact + 3 RF3_mono.GDP_inact + 3 Rrf_mono_inact + 3 ala1_tRNA + 3 b1716 [aa] + b1716_mRNA_2 + 3 GDP C10H12N5O11P2 + 9 H+ + 9 Phosphate + 3 rib_70

9677. tl_term_b1716_3_rib_RF2_1
   3 RF2_mono + 3 RF3_mono.GDP + 3 Rrf_mono + rib_70_elo2_b1716_3_cplx <-> tl_term_b1716_3_rib_cplx2

9678. tl_term_b1716_3_rib_RF2_2
   3 GTP C10H12N5O14P3 + 6 H2O + tl_term_b1716_3_rib_cplx2 -> 3 EF-G.GDP + 3 EF-Tu.GDP + 3 RF2_mono_inact + 3 RF3_mono.GDP_inact + 3 Rrf_mono_inact + 3 ala1_tRNA + 3 b1716 [aa] + b1716_mRNA_2 + 3 GDP C10H12N5O11P2 + 9 H+ + 9 Phosphate + 3 rib_70

9679. tl_term_b1716_6_rib1
   6 RF1_mono + 6 RF3_mono.GDP + 6 Rrf_mono + rib_70_elo2_b1716_6_cplx <-> tl_term_b1716_6_rib_cplx

9680. tl_term_b1716_6_rib2
   6 GTP C10H12N5O14P3 + 12 H2O + tl_term_b1716_6_rib_cplx -> 6 EF-G.GDP + 6 EF-Tu.GDP + 6 RF1_mono_inact + 6 RF3_mono.GDP_inact + 6 Rrf_mono_inact + 6 ala1_tRNA + 6 b1716 [aa] + b1716_mRNA_2 + 6 GDP C10H12N5O11P2 + 18 H+ + 18 Phosphate + 6 rib_70

9681. tl_term_b1716_6_rib_RF2_1
   6 RF2_mono + 6 RF3_mono.GDP + 6 Rrf_mono + rib_70_elo2_b1716_6_cplx <-> tl_term_b1716_6_rib_cplx2

9682. tl_term_b1716_6_rib_RF2_2
   6 GTP C10H12N5O14P3 + 12 H2O + tl_term_b1716_6_rib_cplx2 -> 6 EF-G.GDP + 6 EF-Tu.GDP + 6 RF2_mono_inact + 6 RF3_mono.GDP_inact + 6 Rrf_mono_inact + 6 ala1_tRNA + 6 b1716 [aa] + b1716_mRNA_2 + 6 GDP C10H12N5O11P2 + 18 H+ + 18 Phosphate + 6 rib_70

9683. tl_term_b1717_1_rib1
   RF1_mono + RF3_mono.GDP + Rrf_mono + rib_70_elo2_b1717_1_cplx <-> tl_term_b1717_1_rib_cplx

9684. tl_term_b1717_1_rib2
   GTP C10H12N5O14P3 + 2 H2O + tl_term_b1717_1_rib_cplx -> EF-G.GDP + EF-Tu.GDP + RF1_mono_inact + RF3_mono.GDP_inact + Rrf_mono_inact + ala1_tRNA + b1717 [aa] + b1717_mRNA_2 + GDP C10H12N5O11P2 + 3 H+ + 3 Phosphate + rib_70

9685. b1717_CONV2
   b1717_mRNA_2 -> b1717_mRNA_1

9686. tl_term_b1717_1_rib_RF2_1
   RF2_mono + RF3_mono.GDP + Rrf_mono + rib_70_elo2_b1717_1_cplx <-> tl_term_b1717_1_rib_cplx2

9687. tl_term_b1717_1_rib_RF2_2
   GTP C10H12N5O14P3 + 2 H2O + tl_term_b1717_1_rib_cplx2 -> EF-G.GDP + EF-Tu.GDP + RF2_mono_inact + RF3_mono.GDP_inact + Rrf_mono_inact + ala1_tRNA + b1717 [aa] + b1717_mRNA_2 + GDP C10H12N5O11P2 + 3 H+ + 3 Phosphate + rib_70

9688. tl_term_b1717_3_rib1
   3 RF1_mono + 3 RF3_mono.GDP + 3 Rrf_mono + rib_70_elo2_b1717_3_cplx <-> tl_term_b1717_3_rib_cplx

9689. tl_term_b1717_3_rib2
   3 GTP C10H12N5O14P3 + 6 H2O + tl_term_b1717_3_rib_cplx -> 3 EF-G.GDP + 3 EF-Tu.GDP + 3 RF1_mono_inact + 3 RF3_mono.GDP_inact + 3 Rrf_mono_inact + 3 ala1_tRNA + 3 b1717 [aa] + b1717_mRNA_2 + 3 GDP C10H12N5O11P2 + 9 H+ + 9 Phosphate + 3 rib_70